Shewanella_sp_S7_bc7_testmultiplegenomes (TheMEMOLab/SalmonMicrobialGenomeAtlas_SMGA): Vitamin B2 metabolism
Organism: Shewanella sp. S7
11 reactions and 15 genes.

- D-ribulose 5-phosphate(2-) → 3,4-dihydroxy-2-butanone 4-phosphate + Formate + H+ in the cytosol. 3,4-Dihydroxy-2-butanone-4-phosphate synthase (EC 4.1.99.12), encoded by Shewanella_sp._S7_bc7__testmultiplegenomes.RAST.CDS.2733 or Shewanella_sp._S7_bc7__testmultiplegenomes.RAST.CDS.1290.
- 4-(1-D-Ribitylamino)-5-aminouracil + 3,4-dihydroxy-2-butanone 4-phosphate → 6,7-Dimethyl-8-(1-D-ribityl)lumazine + 2 H2O + phosphate in the cytosol. riboflavin synthase (EC 2.5.1.78, 2.5.1.9), encoded by Shewanella_sp._S7_bc7__testmultiplegenomes.RAST.CDS.1289.
- 2 6,7-Dimethyl-8-(1-D-ribityl)lumazine → 4-(1-D-Ribitylamino)-5-aminouracil + Riboflavin in the cytosol. riboflavin synthase (EC 2.5.1.9), encoded by Shewanella_sp._S7_bc7__testmultiplegenomes.RAST.CDS.1291 or Shewanella_sp._S7_bc7__testmultiplegenomes.RAST.CDS.274.
- ATP + Riboflavin → ADP + FMN + H+ in the cytosol. Riboflavin Kinase (EC 2.7.1.26), encoded by Shewanella_sp._S7_bc7__testmultiplegenomes.RAST.CDS.3768.
- ATP + FMN + H+ → FAD + Diphosphate in the cytosol. FMN Adenylyltransferase (EC 2.7.7.2), encoded by Shewanella_sp._S7_bc7__testmultiplegenomes.RAST.CDS.3768.
- 4 Fe2+ + 4 H+ + O2 → 4 Fe3+ + 2 H2O in the cytosol. Ferroxidase (EC 1.16.3.1), encoded by Shewanella_sp._S7_bc7__testmultiplegenomes.RAST.CDS.3644 or Shewanella_sp._S7_bc7__testmultiplegenomes.RAST.CDS.3645.
- GTP + 3 H2O → 2,5-Diamino-6-hydroxy-4-(5-phosphoribosylamino)-pyrimidine + Formate + 2 H+ + Diphosphate in the cytosol. GTP cyclohydrolase II, encoded by Shewanella_sp._S7_bc7__testmultiplegenomes.RAST.CDS.4311 or Shewanella_sp._S7_bc7__testmultiplegenomes.RAST.CDS.1290.
- 2,5-Diamino-6-hydroxy-4-(5-phosphoribosylamino)-pyrimidine + H2O + H+ → 5-Amino-6-(5-phosphoribosylamino)uracil + Ammonium in the cytosol. diaminohydroxyphosphoribosylaminopyrimidine deaminase, encoded by Shewanella_sp._S7_bc7__testmultiplegenomes.RAST.CDS.1292.
- 5-Amino-6-(5-phosphoribosylamino)uracil + H+ + NADPH → 5-Amino-6-(5-phosphoribitylamino)uracil + NADP+ in the cytosol. 5-amino-6-(5-phosphoribosylamino)uracil reductase (EC 1.1.1.193), encoded by Shewanella_sp._S7_bc7__testmultiplegenomes.RAST.CDS.1292.
- ATP + GTP → AMP + Guanosine 3-diphosphate 5-triphosphate + H+ in the cytosol. GTP diphosphokinase (EC 2.7.6.5), encoded by Shewanella_sp._S7_bc7__testmultiplegenomes.RAST.CDS.1278 or Shewanella_sp._S7_bc7__testmultiplegenomes.RAST.CDS.2975.
- H2O + NMN → phosphate + N-Ribosylnicotinamide in the cytosol. 5-Nucleotidase (dTMP) (EC 3.1.3.35, 3.1.3.5, 3.1.3.89), encoded by (Shewanella_sp._S7_bc7__testmultiplegenomes.RAST.CDS.744 or Shewanella_sp._S7_bc7__testmultiplegenomes.RAST.CDS.1137) or Shewanella_sp._S7_bc7__testmultiplegenomes.RAST.CDS.1263.

Genes: Shewanella_sp._S7_bc7__testmultiplegenomes.RAST.CDS.1292, Shewanella_sp._S7_bc7__testmultiplegenomes.RAST.CDS.2733, Shewanella_sp._S7_bc7__testmultiplegenomes.RAST.CDS.1290, Shewanella_sp._S7_bc7__testmultiplegenomes.RAST.CDS.3644, Shewanella_sp._S7_bc7__testmultiplegenomes.RAST.CDS.3645, Shewanella_sp._S7_bc7__testmultiplegenomes.RAST.CDS.3768, Shewanella_sp._S7_bc7__testmultiplegenomes.RAST.CDS.4311, Shewanella_sp._S7_bc7__testmultiplegenomes.RAST.CDS.1278, Shewanella_sp._S7_bc7__testmultiplegenomes.RAST.CDS.2975, Shewanella_sp._S7_bc7__testmultiplegenomes.RAST.CDS.744, Shewanella_sp._S7_bc7__testmultiplegenomes.RAST.CDS.1137, Shewanella_sp._S7_bc7__testmultiplegenomes.RAST.CDS.1263, Shewanella_sp._S7_bc7__testmultiplegenomes.RAST.CDS.1289, Shewanella_sp._S7_bc7__testmultiplegenomes.RAST.CDS.1291, Shewanella_sp._S7_bc7__testmultiplegenomes.RAST.CDS.274